One subsystem of AGORA2 Variovorax paradoxus B4, a genome-scale metabolic model of Variovorax paradoxus B4, version 2.01: 5 reactions and 12 genes.

1. Aminobutyraldehyde Dehydrogenase, EC 1.2.1.-, 1.2.1.19, 1.2.1.3
   4-Aminobutanal + H2O + NAD+ -> 4-Aminobutanoate + 2 H+ + NADH  (cytosol)
   Genes: VAPA_RS30445 or VAPA_RS31865 or VAPA_RS28070 or VAPA_RS16035 or VAPA_RS12220 or VAPA_RS31170 or VAPA_RS32125 or VAPA_RS27160 or VAPA_RS11140

2. 4-Aminobutyraldehyde:nad[c]+ oxidoreductase, EC 1.2.1.3
   4-Aminobutanal + H2O + NADP+ <-> 4-Aminobutanoate + 2 H+ + NADPH  (cytosol)
   Genes: VAPA_RS16035 or VAPA_RS31865 or VAPA_RS28070 or VAPA_RS30445 or VAPA_RS12220 or VAPA_RS31170 or VAPA_RS11140 or VAPA_RS27160 or VAPA_RS32125

3. Aspartate 1-Decarboxylase, EC 4.1.1.11, 4.1.1.15
   L-aspartate + H+ -> beta-alanine + CO2  (cytosol)
   Genes: VAPA_RS33225

4. B-alanine-pyruvate aminotransferase, EC 2.6.1.18
   beta-alanine + Pyruvate <-> L-alanine + 3-oxopropanoate  (cytosol)
   Genes: VAPA_RS08265 or VAPA_RS24315

5. Beta-Aminopropion Aldehyde:NAD+ Oxidoreductase
   beta-Aminopropion aldehyde + H2O + NAD+ -> beta-alanine + 2 H+ + NADH  (cytosol)
   Genes: VAPA_RS32125 or VAPA_RS27160 or VAPA_RS11140 or VAPA_RS31170 or VAPA_RS12220 or VAPA_RS30445 or VAPA_RS28070 or VAPA_RS31865 or VAPA_RS16035

Genes: VAPA_RS30445, VAPA_RS31865, VAPA_RS28070, VAPA_RS16035, VAPA_RS12220, VAPA_RS31170, VAPA_RS32125, VAPA_RS27160, VAPA_RS11140, VAPA_RS08265, VAPA_RS24315, VAPA_RS33225

Subsystem: Beta-alanine metabolism